Reactions with no subsystem in an organism or community that the file does not name (part 8 of 8)
Subsystem of Model Exported from COBRA Toolbox (pwendering/COMMIT), a genome-scale metabolic model of an organism or community that the file does not name. It holds 1716 reactions and 883 genes.

1501. MNXR101433_e
   H2O + Two linked disacharide pentapeptide and tripeptide murein units (uncrosslinked, middle of chain) -> D-Alanine + Two linked disacharide tetrapeptide and tripeptide murein units (uncrosslinked, middle of chain)  (extracellular space)
   Genes: Soil764|Soil764.peg.3267

1502. MNXR101428_e
   Three linked disacharide pentapeptide murein units (uncrosslinked, middle of chain) -> 2 D-Alanine + Three disacharide linked murein units (pentapeptide crosslinked tetrapeptide (A2pm->D-ala) tetrapeptide corsslinked tetrapeptide (A2pm->D-ala)) (middle of chain)  (extracellular space)
   Genes: Soil764|Soil764.peg.18

1503. MNXR101430_e
   H2O + Three disacharide linked murein units (pentapeptide crosslinked tetrapeptide (A2pm->D-ala) tetrapeptide corsslinked tetrapeptide (A2pm->D-ala)) (middle of chain) -> D-Alanine + Three disacharide linked murein units (tetrapeptide crosslinked tetrapeptide (A2pm->D-ala) & tetrapeptide corsslinked tetrapeptide (A2pm->D-ala)) (middle of chain)  (extracellular space)
   Genes: Soil764|Soil764.peg.3267

1504. MNXR101437_e
   H2O + Three disacharide linked murein units (tetrapeptide crosslinked tetrapeptide (A2pm->D-ala) & tetrapeptide corsslinked tetrapeptide (A2pm->D-ala)) (middle of chain) -> Three disacharide linked murein units (tetrapeptide crosslinked tetrapeptide (A2pm->D-ala), one uncrosslinked tetrapaptide) (middle of chain)  (extracellular space)
   Genes: Soil764|Soil764.peg.3267

1505. MNXR101629_e
   Three disacharide linked murein units (tetrapeptide crosslinked tetrapeptide (A2pm->D-ala), one uncrosslinked tetrapaptide) (middle of chain) -> Two disacharide linked murein units, tetrapeptide corsslinked tetrapeptide (A2pm->D-ala) (middle of chain) + N-Acetyl-D-glucosamine(anhydrous)N-Acetylmuramyl-tetrapeptide  (extracellular space)
   Genes: Soil764|Soil764.peg.3723

1506. MNXR101431_e
   H2O + Two linked disacharide pentapeptide murein units (uncrosslinked, middle of chain) -> D-Alanine + Two linked disacharide pentapeptide and tetrapeptide murein units (uncrosslinked, middle of chain)  (extracellular space)
   Genes: Soil764|Soil764.peg.3267

1507. MNXR101456_c
   H+ + 0.5 O2 + NADPH -> H2O + NADP+  (cytosol)
   Genes: Soil764|Soil764.peg.997

1508. MNXR138624_c
   D-Mannonate -> H2O + 2-Dehydro-3-deoxy-D-gluconate  (cytosol)

1509. MNXR101861_c
   H2O + NAD+ -> 2 H+ + AMP + NMN  (cytosol)
   Genes: Soil764|Soil764.peg.1448 or Soil764|Soil764.peg.2891

1510. MNXR101970_c
   H2O + NMN -> N Ribosylnicotinamide + Phosphate  (cytosol)

1511. MNXR104069_c
   N Ribosylnicotinamide + ATP -> H+ + NMN + ADP  (cytosol)
   Genes: Soil764|Soil764.peg.2569

1512. MNXR101971_c
   H2O + NMN -> H+ + Alpha-D-Ribose 5-phosphate + Nicotinamide  (cytosol)

1513. MNXR101977_c
   H2O + Nicotinamide -> Ammonium + Nicotinate  (cytosol)
   Genes: Soil764|Soil764.peg.1623 or Soil764|Soil764.peg.2506 or Soil764|Soil764.peg.2947

1514. MNXR95841_c
   H+ + ATP + NMN -> Diphosphate + NAD+  (cytosol)
   Genes: Soil764|Soil764.peg.2023

1515. MNXR103048_c
   N Ribosylnicotinamide + Phosphate -> H+ + Nicotinamide + Alpha-D-Ribose 1-phosphate  (cytosol)
   Genes: Soil764|Soil764.peg.509

1516. MNXR106899_c
   N Ribosylnicotinamide + H2O -> H+ + Nicotinamide + D-Ribose  (cytosol)
   Genes: Soil764|Soil764.peg.3165 or Soil764|Soil764.peg.712

1517. MNXR101871_c
   H+ + NADH + Menaquinone 7 -> Menaquinol 7 + NAD+  (cytosol)
   Genes: Soil764|Soil764.peg.3112

1518. MNXR101872_c
   H+ + NADH + Ubiquinone-8 -> Ubiquinol-8 + NAD+  (cytosol)
   Genes: Soil764|Soil764.peg.3623 or Soil764|Soil764.peg.592

1519. MNXR101882_c
   ATP + NAD+ -> H+ + NADP+ + ADP  (cytosol)
   Genes: Soil764|Soil764.peg.3764

1520. MNXR101891_c
   H+ + Ubiquinone-8 + NADPH -> Ubiquinol-8 + NADP+  (cytosol)
   Genes: Soil764|Soil764.peg.2722

1521. MNXR101898_c
   NADPH + NAD+ -> NADH + NADP+  (cytosol)
   Genes: Soil764|Soil764.peg.1822 or (Soil764|Soil764.peg.1820 and Soil764|Soil764.peg.1821 and Soil764|Soil764.peg.1822)

1522. MNXR101948_c
   H+ <->  (cytosol)
   Genes: none (spontaneous)

1523. MNXR96131_c
   H2O + ATP -> H+ + ADP + Phosphate  (cytosol)
   Genes: Soil764|Soil764.peg.1131 or Soil764|Soil764.peg.2696 or Soil764|Soil764.peg.3662

1524. MNXR102043_c
   H2O + GTP -> H+ + GDP + Phosphate  (cytosol)
   Genes: Soil764|Soil764.peg.2696

1525. MNXR102052_c
   H2O + GTP -> H+ + Diphosphate + GMP  (cytosol)
   Genes: Soil764|Soil764.peg.2730 or Soil764|Soil764.peg.3758 or Soil764|Soil764.peg.598

1526. MNXR102054_c
   H2O + ATP -> H+ + Diphosphate + AMP  (cytosol)
   Genes: Soil764|Soil764.peg.598

1527. MNXR102058_c
   H2O + GTP -> Inorganic triphosphate + Guanosine  (cytosol)
   Genes: Soil764|Soil764.peg.2852

1528. MNXR102190_c
   H+ + Orotidine 5'-phosphate -> CO2 + UMP  (cytosol)
   Genes: Soil764|Soil764.peg.2191

1529. MNXR102509_c
   ATP + D-Tagatose 6-phosphate -> H+ + D-Tagatose 1,6-biphosphate + ADP  (cytosol)

1530. MNXR102560_e
   H2O + Phosphatidylglycerophosphate (didodecanoyl, n-C12:0) -> Phosphatidylglycerol (didodecanoyl, n-C12:0) + Phosphate  (extracellular space)

1531. MNXR96781_e
   2 Phosphatidylglycerol (didodecanoyl, n-C12:0) <-> Cardiolipin (tetradodecanoyl, n-C12:0) + Glycerol  (extracellular space)
   Genes: Soil764|Soil764.peg.1107 or Soil764|Soil764.peg.3650

1532. MNXR96774_e
   H2O + Cardiolipin (tetradodecanoyl, n-C12:0) -> H+ + Phosphatidylglycerol (didodecanoyl, n-C12:0) + 1,2-didodecanoyl-sn-glycerol 3-phosphate  (extracellular space)

1533. MNXR102981_e
   Phosphatidylglycerol (didodecanoyl, n-C12:0) + H2O -> H+ + Dodecanoate (n-C12:0) + 2-Acyl-sn-glycero-3-phosphoglycerol (n-C12:0)  (extracellular space)

1534. MNXR102347_e
   H2O + 1,2-didodecanoyl-sn-glycerol 3-phosphate -> 1,2-Diacyl-sn-glycerol (didodecanoyl, n-C12:0) + Phosphate  (extracellular space)

1535. MNXR96782_e
   2 Phosphatidylglycerol (ditetradecanoyl, n-C14:0) <-> Cardiolipin (tetratetradecanoyl, n-C14:0) + Glycerol  (extracellular space)
   Genes: Soil764|Soil764.peg.1107 or Soil764|Soil764.peg.3650

1536. MNXR96775_e
   H2O + Cardiolipin (tetratetradecanoyl, n-C14:0) -> H+ + 1,2-ditetradecanoyl-sn-glycerol 3-phosphate + Phosphatidylglycerol (ditetradecanoyl, n-C14:0)  (extracellular space)

1537. MNXR102348_e
   H2O + 1,2-ditetradecanoyl-sn-glycerol 3-phosphate -> 1,2-Diacyl-sn-glycerol (ditetradecanoyl, n-C14:0) + Phosphate  (extracellular space)

1538. MNXR102982_e
   H2O + Phosphatidylglycerol (ditetradecanoyl, n-C14:0) -> H+ + Tetradecanoate (n-C14:0) + 2-Acyl-sn-glycero-3-phosphoglycerol (n-C14:0)  (extracellular space)

1539. MNXR96783_e
   2 Phosphatidylglycerol (ditetradec-7-enoyl, n-C14:1) <-> Cardiolipin (tetratetradec-7-enoyl, n-C14:1) + Glycerol  (extracellular space)
   Genes: Soil764|Soil764.peg.1107 or Soil764|Soil764.peg.3650

1540. MNXR96776_e
   H2O + Cardiolipin (tetratetradec-7-enoyl, n-C14:1) -> H+ + Phosphatidylglycerol (ditetradec-7-enoyl, n-C14:1) + 1,2-ditetradec-7-enoyl-sn-glycerol 3-phosphate  (extracellular space)

1541. MNXR102983_e
   H2O + Phosphatidylglycerol (ditetradec-7-enoyl, n-C14:1) -> H+ + 2-Acyl-sn-glycero-3-phosphoglycerol (n-C14:1) + Tetradecenoate (n-C14:1)  (extracellular space)

1542. MNXR102349_e
   H2O + 1,2-ditetradec-7-enoyl-sn-glycerol 3-phosphate -> 1,2-Diacyl-sn-glycerol (ditetradec-7-enoyl, n-C14:1) + Phosphate  (extracellular space)

1543. MNXR96784_e
   2 Phosphatidylglycerol (dihexadecanoyl, n-C16:0) <-> Cardiolipin (tetrahexadecanoyl, n-C16:0) + Glycerol  (extracellular space)
   Genes: Soil764|Soil764.peg.1107 or Soil764|Soil764.peg.3650

1544. MNXR96777_e
   H2O + Cardiolipin (tetrahexadecanoyl, n-C16:0) -> H+ + 1,2-dihexadecanoyl-sn-glycerol 3-phosphate + Phosphatidylglycerol (dihexadecanoyl, n-C16:0)  (extracellular space)

1545. MNXR102350_e
   1,2-dihexadecanoyl-sn-glycerol 3-phosphate + H2O -> 1,2-Diacyl-sn-glycerol (dihexadecanoyl, n-C16:0) + Phosphate  (extracellular space)

1546. MNXR102984_e
   H2O + Phosphatidylglycerol (dihexadecanoyl, n-C16:0) -> H+ + Hexadecanoate (n-C16:0) + 2-Acyl-sn-glycero-3-phosphoglycerol (n-C16:0)  (extracellular space)

1547. MNXR96786_e
   2 Phosphatidylglycerol (dihexadec-9-enoyl, n-C16:1) <-> Cardiolipin (tetrahexadec-9-enoyl, n-C16:1) + Glycerol  (extracellular space)
   Genes: Soil764|Soil764.peg.1107 or Soil764|Soil764.peg.3650

1548. MNXR96778_e
   H2O + Cardiolipin (tetrahexadec-9-enoyl, n-C16:1) -> H+ + Phosphatidylglycerol (dihexadec-9-enoyl, n-C16:1) + 1,2-dihexadec-9-enoyl-sn-glycerol 3-phosphate  (extracellular space)

1549. MNXR102985_e
   H2O + Phosphatidylglycerol (dihexadec-9-enoyl, n-C16:1) -> H+ + 2-Acyl-sn-glycero-3-phosphoglycerol (n-C16:1) + Hexadecenoate (n-C16:1)  (extracellular space)

1550. MNXR102353_e
   H2O + 1,2-dihexadec-9-enoyl-sn-glycerol 3-phosphate -> 1,2-Diacyl-sn-glycerol (dihexadec-9-enoyl, n-C16:1) + Phosphate  (extracellular space)

1551. MNXR102971_e
   H2O + 1,2-dihexadec-9-enoyl-sn-glycerol 3-phosphate -> 2-hexadec-9-enoyl-sn-glycerol 3-phosphate + Hexadecenoate (n-C16:1)  (extracellular space)

1552. MNXR96787_e
   2 Phosphatidylglycerol (dioctadecanoyl, n-C18:0) <-> Cardiolipin (tetraoctadecanoyl, n-C18:0) + Glycerol  (extracellular space)
   Genes: Soil764|Soil764.peg.1107 or Soil764|Soil764.peg.3650

1553. MNXR96779_e
   H2O + Cardiolipin (tetraoctadecanoyl, n-C18:0) -> H+ + 1,2-dioctadecanoyl-sn-glycerol 3-phosphate + Phosphatidylglycerol (dioctadecanoyl, n-C18:0)  (extracellular space)

1554. MNXR102354_e
   H2O + 1,2-dioctadecanoyl-sn-glycerol 3-phosphate -> 1,2-Diacyl-sn-glycerol (dioctadecanoyl, n-C18:0) + Phosphate  (extracellular space)

1555. MNXR102986_e
   H2O + Phosphatidylglycerol (dioctadecanoyl, n-C18:0) -> H+ + 2-Acyl-sn-glycero-3-phosphoglycerol (n-C18:0) + Octadecanoate (n-C18:0)  (extracellular space)

1556. MNXR96788_e
   2 Phosphatidylglycerol (dioctadec-11-enoyl, n-C18:1) <-> Cardiolipin (tetraoctadec-11-enoyl, n-C18:1) + Glycerol  (extracellular space)
   Genes: Soil764|Soil764.peg.1107 or Soil764|Soil764.peg.3650

1557. MNXR96780_e
   H2O + Cardiolipin (tetraoctadec-11-enoyl, n-C18:1) -> H+ + Phosphatidylglycerol (dioctadec-11-enoyl, n-C18:1) + 1,2-dioctadec-11-enoyl-sn-glycerol 3-phosphate  (extracellular space)

1558. MNXR102987_e
   Phosphatidylglycerol (dioctadec-11-enoyl, n-C18:1) + H2O -> H+ + Octadecenoate (n-C18:1) + 2-Acyl-sn-glycero-3-phosphoglycerol (n-C18:1)  (extracellular space)

1559. MNXR102995_e
   H2O + 1,2-dioctadec-11-enoyl-sn-glycerol 3-phosphate -> H+ + Octadecenoate (n-C18:1) + 1-octadec-11-enoyl-sn-glycerol 3-phosphate  (extracellular space)

1560. MNXR101147_e
   H2O + 1-octadec-11-enoyl-sn-glycerol 3-phosphate -> H+ + Octadecenoate (n-C18:1) + Glycerol 3-phosphate  (extracellular space)

1561. MNXR102561_e
   H2O + Phosphatidylglycerophosphate (ditetradecanoyl, n-C14:0) -> Phosphatidylglycerol (ditetradecanoyl, n-C14:0) + Phosphate  (extracellular space)

1562. MNXR102562_e
   H2O + Phosphatidylglycerophosphate (ditetradec-7-enoyl, n-C14:1) -> Phosphatidylglycerol (ditetradec-7-enoyl, n-C14:1) + Phosphate  (extracellular space)

1563. MNXR102563_e
   H2O + Phosphatidylglycerophosphate (dihexadecanoyl, n-C16:0) -> Phosphatidylglycerol (dihexadecanoyl, n-C16:0) + Phosphate  (extracellular space)

1564. MNXR102565_e
   H2O + Phosphatidylglycerophosphate (dihexadec-9-enoyl, n-C16:1) -> Phosphatidylglycerol (dihexadec-9-enoyl, n-C16:1) + Phosphate  (extracellular space)

1565. MNXR102566_e
   H2O + Phosphatidylglycerophosphate (dioctadecanoyl, n-C18:0) -> Phosphatidylglycerol (dioctadecanoyl, n-C18:0) + Phosphate  (extracellular space)

1566. MNXR102567_e
   H2O + Phosphatidylglycerophosphate (dioctadec-11-enoyl, n-C18:1) -> Phosphatidylglycerol (dioctadec-11-enoyl, n-C18:1) + Phosphate  (extracellular space)

1567. MNXR102974_e
   H2O + Phosphatidylethanolamine (didodecanoyl, n-C12:0) -> H+ + Dodecanoate (n-C12:0) + 2-Acyl-sn-glycero-3-phosphoethanolamine (n-C12:0)  (extracellular space)

1568. MNXR102975_e
   H2O + Phosphatidylethanolamine (ditetradecanoyl, n-C14:0) -> H+ + Tetradecanoate (n-C14:0) + 2-Acyl-sn-glycero-3-phosphoethanolamine (n-C14:0)  (extracellular space)

1569. MNXR102976_e
   H2O + Phosphatidylethanolamine (ditetradec-7-enoyl, n-C14:1) -> H+ + 2-Acyl-sn-glycero-3-phosphoethanolamine (n-C14:1) + Tetradecenoate (n-C14:1)  (extracellular space)

1570. MNXR102977_e
   H2O + Phosphatidylethanolamine (dihexadecanoyl, n-C16:0) -> H+ + Hexadecanoate (n-C16:0) + 2-Acyl-sn-glycero-3-phosphoethanolamine (n-C16:0)  (extracellular space)

1571. MNXR102978_e
   H2O + Phosphatidylethanolamine (dihexadec-9enoyl, n-C16:1) -> H+ + 2-Acyl-sn-glycero-3-phosphoethanolamine (n-C16:1) + Hexadecenoate (n-C16:1)  (extracellular space)

1572. MNXR102979_e
   H2O + Phosphatidylethanolamine (dioctadecanoyl, n-C18:0) -> H+ + Octadecanoate (n-C18:0) + 2-Acyl-sn-glycero-3-phosphoethanolamine (n-C18:0)  (extracellular space)

1573. MNXR102980_e
   H2O + Phosphatidylethanolamine (dioctadec-11-enoyl, n-C18:1) -> H+ + Octadecenoate (n-C18:1) + 2-Acyl-sn-glycero-3-phosphoethanolamine (n-C18:1)  (extracellular space)

1574. MNXR100808_c
   Diphosphate + H2O -> H+ + 2 Phosphate  (cytosol)
   Genes: Soil764|Soil764.peg.3266 or Soil764|Soil764.peg.594 or Soil764|Soil764.peg.598

1575. MNXR103113_c
   Diphosphate + ATP -> Inorganic triphosphate + ADP  (cytosol)
   Genes: Soil764|Soil764.peg.1201 or Soil764|Soil764.peg.1377

1576. MNXR103114_c
   ATP + Phosphate -> Diphosphate + ADP  (cytosol)
   Genes: Soil764|Soil764.peg.1377

1577. MNXR103159_c
   Methanol + Hydrogen peroxide -> 2 H2O + Formaldehyde  (cytosol)
   Genes: Soil764|Soil764.peg.2943

1578. MNXR103394_c
   H+ + Ubiquinone + NADPH -> Ubiquinol + NADP+  (cytosol)
   Genes: Soil764|Soil764.peg.3099

1579. MNXR104240_c
   H+ + ATP + Sulfate -> Diphosphate + Adenosine 5'-phosphosulfate  (cytosol)
   Genes: Soil764|Soil764.peg.418 or (Soil764|Soil764.peg.417 and Soil764|Soil764.peg.418)

1580. MNXR95159_c
   Adenosine 5'-phosphosulfate + ATP -> H+ + 3'-Phosphoadenylyl sulfate + ADP  (cytosol)
   Genes: Soil764|Soil764.peg.295 or (Soil764|Soil764.peg.417 and Soil764|Soil764.peg.418)

1581. MNXR104241_c
   H2O + ATP + GTP + Sulfate -> Diphosphate + Adenosine 5'-phosphosulfate + GDP + Phosphate  (cytosol)
   Genes: Soil764|Soil764.peg.1236 or Soil764|Soil764.peg.418 or (Soil764|Soil764.peg.417 and Soil764|Soil764.peg.418)

1582. MNXR104630_c
   Ubiquinone-8 + FADH2 -> H+ + Ubiquinol-8 + FAD  (cytosol)
   Genes: (Soil764|Soil764.peg.615 and Soil764|Soil764.peg.616) or Soil764|Soil764.peg.613 or Soil764|Soil764.peg.614

1583. MNXR141951_c
   H+ + H2O + 2 Phenylacetamide <-> Ammonium + PACT  (cytosol)
   Genes: Soil764|Soil764.peg.756 or Soil764|Soil764.peg.190

1584. MNXR141950_c
   CoA + ATP + PACT -> 2 H+ + Diphosphate + AMP + Phenylacetyl-CoA  (cytosol)
   Genes: Soil764|Soil764.peg.155

1585. MNXR106659_c
   NADP+ + Pretyrosine -> CO2 + NADPH + L-Tyrosine  (cytosol)
   Genes: Soil764|Soil764.peg.3745

1586. MNXR141834_c
   3 H2O + GTP -> 3 H+ + Diphosphate + Formate + 2 5 Diamino 6 5 phosphoribosylamino 4 pyrimidineone  (cytosol)
   Genes: Soil764|Soil764.peg.910

1587. MNXR141996_c
   H+ + H2O + 2 5 Diamino 6 5 phosphoribosylamino 4 pyrimidineone -> Ammonium + 5-Amino-6-(5'-phosphoribosylamino)uracil  (cytosol)
   Genes: Soil764|Soil764.peg.907 and Soil764|Soil764.peg.907

1588. MNXR102037_c
   AMP + H2O -> Adenosine + Phosphate  (cytosol)
   Genes: Soil764|Soil764.peg.3097

1589. MNXR100453_c
   H2O + GTP -> H+ + Formate + 7 8 Dihydroneopterin 3 triphosphate  (cytosol)
   Genes: Soil764|Soil764.peg.3273

1590. MNXR102034_c
   H2O + CMP -> Cytidine + Phosphate  (cytosol)
   Genes: Soil764|Soil764.peg.3097

1591. MNXR97039_c
   H+ + H2O + Cytidine -> Ammonium + Uridine  (cytosol)
   Genes: Soil764|Soil764.peg.603

1592. MNXR97040_c
   H2O + Cytidine -> D-Ribose + Cytosine  (cytosol)
   Genes: Soil764|Soil764.peg.3165

1593. MNXR97041_c
   ATP + Cytidine -> H+ + CMP + ADP  (cytosol)
   Genes: Soil764|Soil764.peg.3351

1594. MNXR97042_c
   Cytidine + GTP -> H+ + GDP + CMP  (cytosol)
   Genes: Soil764|Soil764.peg.3351

1595. MNXR96455_c
   2 Hydrogen peroxide -> 2 H2O + O2  (cytosol)
   Genes: Soil764|Soil764.peg.3262 or Soil764|Soil764.peg.2943 or Soil764|Soil764.peg.451

1596. MNXR134508_c
   2 3 Dihydroxy 3 methylvalerate -> H2O + (S)-3-Methyl-2-oxopentanoate  (cytosol)
   Genes: Soil764|Soil764.peg.1665 or Soil764|Soil764.peg.2994

1597. MNXR139076_c
   L Lyxulose + ATP <-> H+ + L Xylulose 1 phosphate + ADP  (cytosol)
   Genes: Soil764|Soil764.peg.103

1598. MNXR141961_c
   H+ + ADP + deoxyribose 5 phosphate <-> Deoxyribose + ATP  (cytosol)
   Genes: Soil764|Soil764.peg.3796 or Soil764|Soil764.peg.3167 or Soil764|Soil764.peg.3585 or Soil764|Soil764.peg.714

1599. MNXR126494_c
   Deoxyribose + ATP -> H+ + 2-Deoxy-D-ribose 5-phosphate + ADP  (cytosol)
   Genes: Soil764|Soil764.peg.1318 or Soil764|Soil764.peg.3585

1600. MNXR108080_c
   FAD + trans 4 Hydroxy L proline <-> 3 Hydroxy L 1 pyrroline 5 carboxylate + FADH2  (cytosol)
   Genes: Soil764|Soil764.peg.3610

1601. MNXR102616_c
   3 Hydroxy L 1 pyrroline 5 carboxylate + 2 H2O + NAD+ <-> H+ + NADH + erythro-4-hydroxy-L-glutamate  (cytosol)
   Genes: Soil764|Soil764.peg.3596 or Soil764|Soil764.peg.3675 or Soil764|Soil764.peg.3671 or Soil764|Soil764.peg.3859 or Soil764|Soil764.peg.541 or Soil764|Soil764.peg.2865 or Soil764|Soil764.peg.3610

1602. MNXR105368_c
   3 Hydroxy L 1 pyrroline 5 carboxylate + 2 H2O + NADP+ <-> H+ + NADPH + erythro-4-hydroxy-L-glutamate  (cytosol)
   Genes: Soil764|Soil764.peg.3596 or Soil764|Soil764.peg.3675 or Soil764|Soil764.peg.3671 or Soil764|Soil764.peg.3859 or Soil764|Soil764.peg.541 or Soil764|Soil764.peg.2865 or Soil764|Soil764.peg.3610

1603. MNXR100698_c
   NAD+ + 2 trans 4 Hydroxy L proline <-> H+ + NADH + 3 Hydroxy L 1 pyrroline 5 carboxylate  (cytosol)
   Genes: Soil764|Soil764.peg.62

1604. MNXR100699_c
   NADP+ + 2 trans 4 Hydroxy L proline <-> H+ + 3 Hydroxy L 1 pyrroline 5 carboxylate + NADPH  (cytosol)
   Genes: Soil764|Soil764.peg.62

1605. MNXR99561_c
   4 H+ + 4 Fe2+ + O2 <-> 4 Fe3+ + 2 H2O  (cytosol)
   Genes: Soil764|Soil764.peg.3950

1606. MNXR142315_c
   H+ + H2O + L 2 Lysophosphatidylethanolamine -> Octadecanoate (n-C18:0) + Glycerophosphoethanolamine  (cytosol)
   Genes: Soil764|Soil764.peg.2230 or Soil764|Soil764.peg.3572

1607. MNXR100010_c
   Stachyose + H2O -> D-Galactose + Raffinose  (cytosol)
   Genes: Soil764|Soil764.peg.30

1608. MNXR103419_c
   H2O + Raffinose -> Sucrose + D-Galactose  (cytosol)
   Genes: Soil764|Soil764.peg.30

1609. MNXR138841_c
   Sucrose + H2O -> D-Glucose + D-Fructose  (cytosol)
   Genes: Soil764|Soil764.peg.943

1610. MNXR140540_c
   2 Sucrose + ATP <-> H+ + ADP + 2 Sucrose 6-phosphate  (cytosol)
   Genes: Soil764|Soil764.peg.30

1611. MNXR138350_c
   H2O + Sucrose 6-phosphate -> D-Glucose 6-phosphate + D-Fructose  (cytosol)
   Genes: Soil764|Soil764.peg.943

1612. MNXR139979_c
   2 Sucrose + H2O -> beta-D-fructofuranose + D-glucopyranose  (cytosol)
   Genes: Soil764|Soil764.peg.3415

1613. MNXR138738_c
   H2O + Raffinose -> Melibiose + D-Fructose  (cytosol)
   Genes: Soil764|Soil764.peg.943

1614. MNXR139103_c
   H2O + Raffinose -> Melibiose + D-Fructose  (cytosol)
   Genes: Soil764|Soil764.peg.942 or Soil764|Soil764.peg.3173 or Soil764|Soil764.peg.2417 or Soil764|Soil764.peg.943 or Soil764|Soil764.peg.2078 or Soil764|Soil764.peg.953

1615. MNXR138935_c
   H2O + GTP -> Formamidopyrimidine nucleoside triphosphate  (cytosol)
   Genes: Soil764|Soil764.peg.3273

1616. MNXR107913_c
   H+ + ALCTT + NADPH <-> NADP+ + 2 3 Dihydroxy isovalerate  (cytosol)
   Genes: Soil764|Soil764.peg.1668

1617. MNXR106867_c
   2 3 Dihydroxy isovalerate -> H2O + 3-Methyl-2-oxobutanoate  (cytosol)
   Genes: Soil764|Soil764.peg.2994 or Soil764|Soil764.peg.1665

1618. MNXR106658_c
   Pretyrosine + NAD+ -> NADH + CO2 + L-Tyrosine  (cytosol)
   Genes: Soil764|Soil764.peg.3745

1619. MNXR140778_c
   H2O + linamarin -> 2-hydroxy-2-methylpropanenitrile + D-glucopyranose  (cytosol)
   Genes: Soil764|Soil764.peg.1239

1620. MNXR103108_c
   H+ + NADPH + D-Lactaldehyde -> NADP+ + (R)-Propane-1,2-diol  (cytosol)
   Genes: Soil764|Soil764.peg.1570

1621. MNXR140959_c
   (S)-2-hydroxybutanoate + an electron-transfer quinone -> 2-Oxobutanoate + an electron-transfer quinol  (cytosol)
   Genes: Soil764|Soil764.peg.67 or Soil764|Soil764.peg.310

1622. MNXR112370_c
   H+ + NADPH + 2,5-didehydro-D-gluconate -> 2-keto-L-gulonate + NADP+  (cytosol)
   Genes: Soil764|Soil764.peg.264 or Soil764|Soil764.peg.2580 or Soil764|Soil764.peg.3108 or Soil764|Soil764.peg.3526 or Soil764|Soil764.peg.3534

1623. MNXR111638_c
   2 GTP -> 2 Diphosphate + cyclic di-3',5'-guanylate  (cytosol)
   Genes: Soil764|Soil764.peg.2694

1624. MNXR112477_c
   H2O + cyclic di-3',5'-guanylate -> H+ + 5-Phosphoguanylyl(3->5)guanosine  (cytosol)
   Genes: Soil764|Soil764.peg.660 or Soil764|Soil764.peg.3203

1625. MNXR100088_c
   ATP + GDP -> Guanosine 3',5'-bis(diphosphate) + AMP  (cytosol)
   Genes: Soil764|Soil764.peg.2161

1626. MNXR103109_c
   Guanosine 3',5'-bis(diphosphate) + H2O -> H+ + Diphosphate + GDP  (cytosol)
   Genes: Soil764|Soil764.peg.2161

1627. MNXR96119_c
   ATP + GDP -> GTP + ADP  (cytosol)
   Genes: Soil764|Soil764.peg.2013

1628. MNXR95858_c
   H+ + 2 ATP -> bis(5'-adenosyl) tetraphosphate + Diphosphate  (cytosol)
   Genes: Soil764|Soil764.peg.2451

1629. MNXR94789_c
   ATP + 2-Dehydro-D-gluconate -> H+ + 6-Phospho-2-dehydro-D-gluconate + ADP  (cytosol)
   Genes: Soil764|Soil764.peg.2576

1630. MNXR140925_c
   (+)-5-chloromuconolactone -> H+ + 2 Chloride + trans-dienelactone  (cytosol)
   Genes: Soil764|Soil764.peg.2950

1631. MNXR110584_c
   2-chloro-cis,cis-muconate <-> 2 Chloride + trans-dienelactone  (cytosol)
   Genes: Soil764|Soil764.peg.2950

1632. MNXR105262_c
   xylitol + NAD+ <-> H+ + NADH + D-Xylulose  (cytosol)
   Genes: Soil764|Soil764.peg.803

1633. MNXR132633_c
   D-Xylose <-> D-Xylulose  (cytosol)
   Genes: Soil764|Soil764.peg.1983

1634. MNXR105253_c
   D-Xylopyranose <-> D-Xylulose  (cytosol)
   Genes: Soil764|Soil764.peg.1983

1635. MNXR110843_c
   D-arabinitol + NADP+ <-> H+ + D-Xylulose + NADPH  (cytosol)
   Genes: Soil764|Soil764.peg.703 or Soil764|Soil764.peg.803 or Soil764|Soil764.peg.2879

1636. MNXR123040_c
   (+)-5-chloromuconolactone <-> H+ + 2-chloro-cis,cis-muconate  (cytosol)
   Genes: Soil764|Soil764.peg.2950

1637. MNXR106793_c
   O2 + Choline -> Hydrogen peroxide + Betaine aldehyde  (cytosol)
   Genes: Soil764|Soil764.peg.3595

1638. MNXR107498_c
   H2O + (S)-(+)-allantoin -> H+ + Allantoate  (cytosol)
   Genes: Soil764|Soil764.peg.3300

1639. MNXR112623_c
   2-dehydro-3-deoxy-D-arabinonate -> H2O + 2 5 Dioxopentanoate  (cytosol)
   Genes: Soil764|Soil764.peg.162

1640. MNXR106443_c
   H2O + NADP+ + 2 5 Dioxopentanoate -> 2 H+ + 2-Oxoglutarate + NADPH  (cytosol)
   Genes: Soil764|Soil764.peg.161 or Soil764|Soil764.peg.2472 or Soil764|Soil764.peg.74

1641. MNXR114636_c
   2-dehydro-3-deoxy-L-rhamnonate + NAD+ -> H+ + NADH + 2,4-Diketo-3-deoxy-L-fuconate  (cytosol)
   Genes: Soil764|Soil764.peg.2279 or Soil764|Soil764.peg.3816

1642. MNXR113111_c
   D-3-HYDROXYACYL-COA <-> TRANS-D2-ENOYL-COA + H2O  (cytosol)
   Genes: Soil764|Soil764.peg.2592

1643. MNXR107667_c
   TRANS-D2-ENOYL-COA + H2O -> L-3-HYDROXYACYL-COA  (cytosol)
   Genes: Soil764|Soil764.peg.877

1644. MNXR116104_c
   D-3-HYDROXYACYL-COA <-> L-3-HYDROXYACYL-COA  (cytosol)
   Genes: Soil764|Soil764.peg.877

1645. MNXR100551_c
   L-3-HYDROXYACYL-COA + NAD+ <-> H+ + NADH + 3-KETOACYL-COA  (cytosol)
   Genes: Soil764|Soil764.peg.877 or Soil764|Soil764.peg.931 or Soil764|Soil764.peg.2419

1646. MNXR110838_c
   NADP+ + (2R)-3-sulfolactate <-> H+ + 3-sulfopyruvate + NADPH  (cytosol)
   Genes: Soil764|Soil764.peg.2653

1647. MNXR110837_c
   (2R)-3-sulfolactate + NAD+ <-> H+ + NADH + 3-sulfopyruvate  (cytosol)
   Genes: Soil764|Soil764.peg.1746 or Soil764|Soil764.peg.2653

1648. MNXR116078_c
   H+ + NADH + Ubiquinone <-> Ubiquinol + NAD+  (cytosol)
   Genes: Soil764|Soil764.peg.631

1649. MNXR123304_c
   Ubiquinone + (S)-Dihydroorotate -> Ubiquinol + Orotate  (cytosol)
   Genes: Soil764|Soil764.peg.2231

1650. MNXR113840_c
   NAD+ + (R,S)-2,3-butanediol <-> H+ + NADH + S Acetoin  (cytosol)
   Genes: Soil764|Soil764.peg.703

1651. MNXR115842_c
   (S)-Dihydroorotate + an electron-transfer quinone -> Orotate + an electron-transfer quinol  (cytosol)
   Genes: Soil764|Soil764.peg.2231

1652. MNXR103440_c
   all-trans-retinol + NADP+ <-> H+ + all-trans-retinal + NADPH  (cytosol)
   Genes: Soil764|Soil764.peg.383 or Soil764|Soil764.peg.678

1653. MNXR103439_c
   all-trans-retinol + NAD+ <-> H+ + NADH + all-trans-retinal  (cytosol)
   Genes: Soil764|Soil764.peg.888

1654. MNXR123242_c
   2 Ubiquinol + O2 -> 2 Ubiquinone + 2 H2O  (cytosol)
   Genes: Soil764|Soil764.peg.848 or Soil764|Soil764.peg.849

1655. RXN-19778_c
   Ubiquinol + Hydrogen peroxide -> Ubiquinone + 2 H2O  (cytosol)
   Genes: Soil764|Soil764.peg.849

1656. MNXR107844_c
   BDOH + NAD+ <-> H+ + NADH + R Acetoin  (cytosol)
   Genes: Soil764|Soil764.peg.703

1657. MNXR95419_c
   R Acetoin + NAD+ -> H+ + NADH + Diacetyl  (cytosol)
   Genes: Soil764|Soil764.peg.3817

1658. MNXR112524_c
   H+ + NADH + Diacetyl -> S Acetoin + NAD+  (cytosol)
   Genes: Soil764|Soil764.peg.1075 or Soil764|Soil764.peg.1957 or Soil764|Soil764.peg.3475 or Soil764|Soil764.peg.3208 or Soil764|Soil764.peg.3856 or Soil764|Soil764.peg.772 or Soil764|Soil764.peg.2127 or Soil764|Soil764.peg.3817

1659. MNXR95420_c
   CoA + R Acetoin + NAD+ -> H+ + NADH + Acetyl-CoA + Acetaldehyde  (cytosol)
   Genes: Soil764|Soil764.peg.65

1660. MNXR95421_c
   NADP+ + R Acetoin -> H+ + Diacetyl + NADPH  (cytosol)
   Genes: Soil764|Soil764.peg.3817

1661. MNXR113841_c
   NAD+ + (R,S)-2,3-butanediol <-> H+ + NADH + R Acetoin  (cytosol)
   Genes: Soil764|Soil764.peg.1075 or Soil764|Soil764.peg.1957 or Soil764|Soil764.peg.3475 or Soil764|Soil764.peg.3208 or Soil764|Soil764.peg.3856 or Soil764|Soil764.peg.772 or Soil764|Soil764.peg.2127 or Soil764|Soil764.peg.3817

1662. MNXR109606_c
   H+ + 6-methylpretetramide + O2 + NADPH -> H2O + NADP+ + 4-hydroxy-6-methylpretetramide  (cytosol)
   Genes: Soil764|Soil764.peg.2338

1663. MNXR109605_c
   H+ + O2 + 4-hydroxy-6-methylpretetramide + NADPH -> H2O + 4-dedimethylamino-4-oxoanhydrotetracycline + NADP+  (cytosol)
   Genes: Soil764|Soil764.peg.362 or Soil764|Soil764.peg.170

1664. MNXR112627_c
   2 H+ + 6-methylpretetramide + 2 O2 + 2 NADPH <-> 2 H2O + 4-dedimethylamino-4-oxoanhydrotetracycline + 2 NADP+  (cytosol)
   Genes: Soil764|Soil764.peg.362 or Soil764|Soil764.peg.170

1665. MNXR114629_c
   L-erythrulose 1-phosphate <-> D-Erythrulose 4-phosphate  (cytosol)
   Genes: Soil764|Soil764.peg.3477

1666. MNXR103334_c
   Putrescine + H2O + O2 -> 2 Ammonium + Hydrogen peroxide + 4-Aminobutanal  (cytosol)
   Genes: Soil764|Soil764.peg.1943

1667. MNXR106753_c
   CoA + ATP + Propionate -> Diphosphate + AMP + Propanoyl-CoA  (cytosol)
   Genes: Soil764|Soil764.peg.40 or Soil764|Soil764.peg.209 or Soil764|Soil764.peg.2356 or Soil764|Soil764.peg.3753

1668. MNXR100457_c
   ATP + GTP -> AMP + Guanosine 3'-diphosphate 5'-triphosphate  (cytosol)
   Genes: Soil764|Soil764.peg.2161

1669. MNXR100099_c
   Guanosine 3'-diphosphate 5'-triphosphate + H2O -> H+ + Guanosine 3',5'-bis(diphosphate) + Phosphate  (cytosol)
   Genes: Soil764|Soil764.peg.594

1670. MNXR100094_c
   Guanosine 3'-diphosphate 5'-triphosphate + H2O -> H+ + Diphosphate + GTP  (cytosol)
   Genes: Soil764|Soil764.peg.2161

1671. MNXR95958_c
   H+ + Pretyrosine -> CO2 + H2O + L-Phenylalanine  (cytosol)
   Genes: Soil764|Soil764.peg.3254 or Soil764|Soil764.peg.3679

1672. MNXR102650_c
   H+ + L-Phenylalanine -> CO2 + Phenethylamine  (cytosol)
   Genes: Soil764|Soil764.peg.2799

1673. MNXR102461_c
   H2O + O2 + Phenethylamine -> 2 Ammonium + Hydrogen peroxide + Phenylacetaldehyde  (cytosol)
   Genes: Soil764|Soil764.peg.3391

1674. MNXR95743_c
   H2O + Phenylacetaldehyde + NAD+ <-> 2 H+ + NADH + Phenylacetic acid  (cytosol)
   Genes: Soil764|Soil764.peg.3667 or Soil764|Soil764.peg.3859

1675. MNXR102315_c
   CoA + ATP + Phenylacetic acid -> Diphosphate + AMP + Phenylacetyl-CoA  (cytosol)
   Genes: Soil764|Soil764.peg.155 or Soil764|Soil764.peg.233

1676. MNXR95813_c
   H2O + 2 Phenylacetamide <-> 2 Ammonium + Phenylacetic acid  (cytosol)
   Genes: Soil764|Soil764.peg.3251 or Soil764|Soil764.peg.2883

1677. MNXR100336_c
   H+ + Hydroxypyruvate + NADPH -> (R)-Glycerate + NADP+  (cytosol)
   Genes: Soil764|Soil764.peg.1669 or Soil764|Soil764.peg.3297

1678. MNXR96223_c
   CoA + Benzoate + ATP -> Diphosphate + AMP + Benzoyl-CoA  (cytosol)
   Genes: Soil764|Soil764.peg.2937 or Soil764|Soil764.peg.209 or Soil764|Soil764.peg.3528 or Soil764|Soil764.peg.2597

1679. MNXR105261_c
   NADP+ + xylitol <-> H+ + D-Xylopyranose + NADPH  (cytosol)
   Genes: Soil764|Soil764.peg.3108 or Soil764|Soil764.peg.3534 or Soil764|Soil764.peg.264 or Soil764|Soil764.peg.2580 or Soil764|Soil764.peg.2200 or Soil764|Soil764.peg.3526

1680. MNXR115924_c
   H+ + Glucuronate + NADPH -> L-gulonate + NADP+  (cytosol)
   Genes: Soil764|Soil764.peg.3108 or Soil764|Soil764.peg.3534 or Soil764|Soil764.peg.264 or Soil764|Soil764.peg.2580 or Soil764|Soil764.peg.2200 or Soil764|Soil764.peg.3526

1681. MNXR94784_c
   H+ + 2-Dehydro-D-gluconate + NADPH -> D-Gluconate + NADP+  (cytosol)
   Genes: Soil764|Soil764.peg.1669

1682. MNXR108174_c
   (2R)-homocitrate -> H2O + cis-homoaconitate  (cytosol)
   Genes: Soil764|Soil764.peg.934 or Soil764|Soil764.peg.1688

1683. MNXR100552_c
   (1R,2S)-homoisocitrate <-> H2O + cis-homoaconitate  (cytosol)
   Genes: Soil764|Soil764.peg.934 or Soil764|Soil764.peg.1688

1684. MNXR108509_c
   (R)-citramalate <-> H2O + citraconate  (cytosol)
   Genes: Soil764|Soil764.peg.1688 or Soil764|Soil764.peg.1689

1685. MNXR96730_c
   H2O + citraconate -> (2R,3S)-3-methylmalate  (cytosol)
   Genes: Soil764|Soil764.peg.1688 or Soil764|Soil764.peg.1689

1686. MNXR95188_c
   D-arabinitol + NAD+ -> H+ + NADH + D-Xylulose  (cytosol)
   Genes: Soil764|Soil764.peg.3992

1687. MNXR110497_c
   H2O + O2 + cadaverine -> 2 Ammonium + Hydrogen peroxide + 5-aminopentanal  (cytosol)
   Genes: Soil764|Soil764.peg.3391

1688. MNXR113132_c
   (2R)-homocitrate <-> (1R,2S)-homoisocitrate  (cytosol)
   Genes: Soil764|Soil764.peg.934 or Soil764|Soil764.peg.1688

1689. MNXR100722_c
   17beta-estradiol + NAD+ <-> H+ + NADH + estrone  (cytosol)
   Genes: Soil764|Soil764.peg.3856

1690. MNXR100715_c
   17beta-estradiol + NADP+ <-> H+ + estrone + NADPH  (cytosol)
   Genes: Soil764|Soil764.peg.3856

1691. MNXR139578_c
   2 H+ + 2,4,6-trinitrotoluene + 2 NADPH <-> 4-hydroxylamino-2,6-dinitrotoluene + H2O + 2 NADP+  (cytosol)
   Genes: Soil764|Soil764.peg.3518

1692. MNXR139579_c
   2 H+ + 2 NADH + 2,4,6-trinitrotoluene <-> 4-hydroxylamino-2,6-dinitrotoluene + H2O + 2 NAD+  (cytosol)
   Genes: Soil764|Soil764.peg.3518

1693. MNXR132760_c
   xylitol + NAD+ <-> H+ + NADH + D-Xylose  (cytosol)
   Genes: Soil764|Soil764.peg.3108 or Soil764|Soil764.peg.3534 or Soil764|Soil764.peg.264 or Soil764|Soil764.peg.2580 or Soil764|Soil764.peg.2200 or Soil764|Soil764.peg.3526

1694. MNXR139758_c
   NAD+ + nicotine blue leuco form <-> H+ + NADH + Blue pigment  (cytosol)
   Genes: Soil764|Soil764.peg.4052

1695. MNXR139759_c
   NADP+ + nicotine blue leuco form <-> H+ + NADPH + Blue pigment  (cytosol)
   Genes: Soil764|Soil764.peg.4052

1696. MNXR113736_c
   dihomocitrate <-> (-)threo-iso(homo)2citrate  (cytosol)
   Genes: Soil764|Soil764.peg.934 or Soil764|Soil764.peg.1688

1697. MNXR96661_c
   H2O + cis-(Homo)2-aconitate <-> (-)threo-iso(homo)2citrate  (cytosol)
   Genes: Soil764|Soil764.peg.934 or Soil764|Soil764.peg.1688

1698. MNXR104018_c
   dihomocitrate <-> H2O + cis-(Homo)2-aconitate  (cytosol)
   Genes: Soil764|Soil764.peg.934 or Soil764|Soil764.peg.1688

1699. MNXR113737_c
   trihomocitrate <-> (-)threo-iso(homo)3citrate  (cytosol)
   Genes: Soil764|Soil764.peg.934 or Soil764|Soil764.peg.1688

1700. MNXR113738_c
   H2O + cis-(Homo)3-aconitate <-> (-)threo-iso(homo)3citrate  (cytosol)
   Genes: Soil764|Soil764.peg.934 or Soil764|Soil764.peg.1688

1701. MNXR104019_c
   trihomocitrate <-> H2O + cis-(Homo)3-aconitate  (cytosol)
   Genes: Soil764|Soil764.peg.934 or Soil764|Soil764.peg.1688

1702. MNXR114229_c
   (4R)-(-)-ipsdienol + NAD+ <-> H+ + NADH + ipsdienone  (cytosol)
   Genes: Soil764|Soil764.peg.2906

1703. MNXR114230_c
   (4R)-(-)-ipsdienol + NADP+ <-> H+ + ipsdienone + NADPH  (cytosol)
   Genes: Soil764|Soil764.peg.2906

1704. MNXR121181_c
   (8S)-3',8-Cyclo-7,8-dihydroguanosine 5'-triphosphate + H2O <-> Diphosphate + cyclic pyranopterin monophosphate hydrate  (cytosol)
   Genes: Soil764|Soil764.peg.2770 or Soil764|Soil764.peg.2773

1705. R12174_c
   H+ + NADH + (6E)-8-oxogeranial <-> cis-trans-Nepetalactol + NAD+  (cytosol)
   Genes: Soil764|Soil764.peg.2906

1706. R12175_c
   H+ + (6E)-8-oxogeranial + NADPH <-> cis-trans-Nepetalactol + NADP+  (cytosol)
   Genes: Soil764|Soil764.peg.2906

1707. MNXR94806_c
   2-Methyl-4-amino-5-hydroxymethylpyrimidine diphosphate + H2O -> H+ + 4-Amino-2-methyl-5-phosphomethylpyrimidine + Phosphate  (cytosol)
   Genes: Soil764|Soil764.peg.3457

1708. MNXR103045_c
   ATP + 4-Amino-2-methyl-5-phosphomethylpyrimidine -> 2-Methyl-4-amino-5-hydroxymethylpyrimidine diphosphate + ADP  (cytosol)
   Genes: Soil764|Soil764.peg.2016 or Soil764|Soil764.peg.2407

1709. MNXR138046_c
   D-Mannose + ATP -> H+ + ADP + D-Mannose 6-phosphate  (cytosol)

1710. MNXR138622_c
   H2O + D-Mannose 6-phosphate -> D-Mannose + Phosphate  (cytosol)
   Genes: Soil764|Soil764.peg.3767

1711. MNXR95719_c
   H+ + isobutanal + NADPH -> NADP+ + isobutanol  (cytosol)
   Genes: Soil764|Soil764.peg.264 or Soil764|Soil764.peg.1570 or Soil764|Soil764.peg.2127 or Soil764|Soil764.peg.3108 or Soil764|Soil764.peg.3213 or Soil764|Soil764.peg.3526

1712. MNXR95718_c
   isobutanol + NAD+ <-> H+ + NADH + isobutanal  (cytosol)
   Genes: Soil764|Soil764.peg.2868

1713. MNXR120311_c
   H2O + Pupylated protein -> Pup-C-terminal-L-glutamate + Protein lysine  (cytosol)
   Genes: Soil764|Soil764.peg.1132

1714. MNXR120310_c
   Pup-C-terminal-L-glutamate + Protein lysine + ATP -> H+ + ADP + Phosphate + Pupylated protein  (cytosol)
   Genes: Soil764|Soil764.peg.1136

1715. MNXR107197_c
   testosterone + NAD+ <-> H+ + NADH + androst-4-ene-3,17-dione  (cytosol)
   Genes: Soil764|Soil764.peg.3856

1716. MNXR107199_c
   H+ + androst-4-ene-3,17-dione + NADPH -> testosterone + NADP+  (cytosol)
   Genes: Soil764|Soil764.peg.3856